One subsystem of Path2Models BMID000000141004, a genome-scale metabolic model of Corynebacterium pseudotuberculosis P54B96: 7 reactions and 7 genes.
The model assigns no subsystems; reactions are grouped by the KEGG pathway of their KEGG reaction, so a group may be only a fragment of its pathway. Arrows are two-way because the pipeline did not curate directions.

1. Biotinyl-5'-AMP:apo-[carboxylase] ligase (AMP-forming), EC 6.3.4.10, 6.3.4.11, 6.3.4.15, 6.3.4.9
   H(+) + AMP + Holo-[carboxylase] ⇌ biotinyl-5'-AMP + Apo-[carboxylase]  (intracellular)
   Genes: CpP54B96_0496

2. biotin:CoA ligase (AMP-forming), EC 6.2.1.11, 6.3.4.10, 6.3.4.11, 6.3.4.15, 6.3.4.9
   H(+) + ATP + biotin ⇌ diphosphate(3-) + biotinyl-5'-AMP  (intracellular)
   Genes: CpP54B96_0496

3. dethiobiotin:sulfur sulfurtransferase, EC 2.8.1.6
   2 H(+) + dethiobiotin(1-) + 2 S-adenosyl-L-methionine + 2 e(-) + a sulfur acceptor ⇌ biotin + 2 5'-deoxyadenosine + 2 L-methionine zwitterion  (intracellular)
   Genes: CpP54B96_0065 or CpP54B96_0918

4. 7,8-Diaminononanoate:carbon-dioxide cyclo-ligase, EC 6.3.3.3
   3 H(+) + dethiobiotin(1-) + ADP + phosphate ⇌ 7,8-diaminononanoate cation + CO(2) + ATP  (intracellular)
   Genes: CpP54B96_0986 or CpP54B96_0989

5. 6-Carboxyhexanoyl-CoA:L-alanine C-carboxyhexanoyltransferase (decarboxylating), EC 2.3.1.47
   H(+) + L-alanine zwitterion + pimeloyl-CoA(5-) ⇌ 8-amino-7-oxononanoic acid zwitterion + CoA + CO(2)  (intracellular)
   Genes: CpP54B96_1202

6. S-Adenosyl-L-methionine:8-amino-7-oxononanoate aminotransferase, EC 2.6.1.62
   8-amino-7-oxononanoic acid zwitterion + S-adenosyl-L-methionine ⇌ 7,8-diaminononanoate cation + S-adenosyl-4-methylthio-2-oxobutanoate  (intracellular)
   Genes: CpP54B96_0988

7. RXN-11484.c, EC 2.3.1.47
   8-amino-7-oxononanoic acid zwitterion + CO(2) + holo-[acyl-carrier protein] ⇌ Pimelyl-[acyl-carrier protein] + L-alanine zwitterion  (intracellular)
   Genes: CpP54B96_1202

Subsystem: Biotin metabolism